SRR9220513.asm1 (Gibbons-Lab/2021_microbiome_course_data): Purine metabolism
Organism: an organism or community that the file does not name
15 reactions and 10 genes.
The model file names no subsystems; reactions are grouped by the subsystem or pathway that their identifiers have in BiGG, VMH, KEGG or MetaCyc, so a group may be only a fragment of its pathway.

reaction | equation | compartment | EC | gene rule | PMID
AGPOP: DGTP:pyruvate 2-O-phosphotransferase, cytosol | DGDP + H+ + Phosphoenolpyruvate → DGTP + Pyruvate | cytosol | 2.7.1.40 | k141_29_1 | -
ANTDR | ATP + Reduced FMN → DATP + FMN C17H19N4O9P + H2O | cytosol | - | k141_125_57 | -
AP3S | ADP + ATP + 4 H+ → P1,P3-Bis(5-adenosyl) triphosphate + Diphosphate | cytosol | - | k141_150_1 | -
TPHAP | H2O + P1,P3-Bis(5-adenosyl) triphosphate → ADP + AMP + 5 H+ | cytosol | - | - | -
ATAH_1 | Allantoate + H2O ⇌ (-)-Ureidoglycolate + Urea | cytosol | - | k141_183_26 | -
DADNK: Deoxyadenosine kinase | ATP + Deoxyadenosine → ADP + DAMP + H+ | cytosol | 2.7.1.145, 2.7.1.74, 2.7.1.76 | k141_91_23 | -
DGNSK: Deoxyguanosine kinase | ATP + Deoxyguanosine → ADP + DGMP + H+ | cytosol | 2.7.1.113, 2.7.1.145, 2.7.1.74 | k141_52_28 or k141_91_23 | -
GDPDPKE | ATP + GTP + 6 H+ → AMP + PppGpp | cytosol | - | k141_164_38 or k141_35_28 | -
GDTPR | H2O + PppGpp → 8 H+ + Phosphate + Guanosine 3',5'-bis(diphosphate) | cytosol | - | k141_164_38 | -
PPGPPDPE | H2O + PppGpp → GTP + 7 H+ + Diphosphate | cytosol | - | k141_35_28 | -
GNNUC: Ribosylpyrimidine nucleosidase | Guanosine + H2O → Guanine + D-Ribose | cytosol | 3.2.2.1, 3.2.2.8 | k141_116_4 | -
NDPK9: Nucleoside diphosphate kinase  ATPIDP | ATP + IDP ⇌ ADP + ITP | cytosol | 2.7.4.6 | k141_22_37 | -
R1PI | 2-Deoxy-D-ribose 1-phosphate + 2 H+ ⇌ 2-deoxy-alpha-D-ribose 1-phosphate | cytosol | - | - | -
RNTR2_2 | Reduced FMN + GTP → DGTP + FMN C17H19N4O9P + H2O | cytosol | - | k141_125_57 | -
r0280: DATP:pyruvate O2-phosphotransferase Purine metabolism EC:2.7.1.40 | DADP + H+ + Phosphoenolpyruvate → DATP + Pyruvate | cytosol | 2.7.1.40 | k141_29_1 | -

Genes: k141_29_1, k141_125_57, k141_150_1, k141_183_26, k141_91_23, k141_52_28, k141_164_38, k141_35_28, k141_116_4, k141_22_37